One subsystem of ic_1306 (pascalaldo/bigg_models_data), a genome-scale metabolic model of an organism or community that the file does not name: 22 reactions and 32 genes.

reaction | equation | compartment | EC | gene rule | PMID
enolase | D-Glycerate 2-phosphate <=> H2O + Phosphoenolpyruvate | cytosol | 4.2.1.11 | c3344 | -
pyruvate kinase | ADP + Phosphoenolpyruvate + H+ => Pyruvate + ATP | cytosol | 2.7.1.40 | c2268 or c2071 | -
pyruvate dehydrogenase | NAD+ + Pyruvate + CoA => CO2 + NADH + Acetyl-CoA | cytosol | 1.2.1, 1.2.1.51, 1.2.4.1 | c0142 and aceF and c0145 | -
phosphoenolpyruvate synthase | Pyruvate + ATP + H2O => Phosphoenolpyruvate + AMP + 2 H+ + Phosphate | cytosol | 2.7.9.2 | c2098 | -
Glucose-1-phosphatase | D-Glucose 1-phosphate + H2O => Phosphate + D-Glucose | periplasm | 3.1.3.10 | c1137 | -
phosphoglycerate mutase | D-Glycerate 2-phosphate <=> 3-Phospho-D-glycerate | cytosol | 5.4.2.1, 5.4.2.11, 5.4.2.12 | c4438 or c5482 or c0831 | -
phosphoglycerate kinase | 3-Phospho-D-glycerate + ATP <=> ADP + 3-Phospho-D-glyceroyl phosphate | cytosol | 2.7.2.3 | c3504 | -
glyceraldehyde-3-phosphate dehydrogenase | Glyceraldehyde 3-phosphate + Phosphate + NAD+ <=> 3-Phospho-D-glyceroyl phosphate + NADH + H+ | cytosol | 1.2.1.12, 1.2.1.59 | c2184 | -
fructose 6-phosphate aldolase | D-Fructose 6-phosphate <=> Glyceraldehyde 3-phosphate + Dihydroxyacetone | cytosol | 4.1.2 | c0910 or c4905 | -
fructose-bisphosphate aldolase | D-Fructose 1,6-bisphosphate <=> Dihydroxyacetone phosphate + Glyceraldehyde 3-phosphate | cytosol | 4.1.2.13 | c2623 or c2177 or c3503 | -
triose-phosphate isomerase | Dihydroxyacetone phosphate <=> Glyceraldehyde 3-phosphate | cytosol | 5.3.1.1 | c4871 | -
fructose-bisphosphatase | D-Fructose 1,6-bisphosphate + H2O => Phosphate + D-Fructose 6-phosphate | cytosol | 3.1.3.11 | c4877 or c5329 or yggF | -
phosphofructokinase | D-Fructose 6-phosphate + ATP => ADP + H+ + D-Fructose 1,6-bisphosphate | cytosol | 2.7.1.11 | c4867 or c2121 | -
glucose-6-phosphate isomerase | D-Glucose 6-phosphate <=> D-Fructose 6-phosphate | cytosol | 5.3.1.9 | c4991 | -
glucose-6-phosphate phosphatase | D-Glucose 6-phosphate + H2O => Phosphate + D-Glucose | cytosol | 3.1.3.58, 3.1.3.9 | c0907 | -
hexokinase (D-glucose:ATP) | D-Glucose + ATP => ADP + D-Glucose 6-phosphate + H+ | cytosol | 2.7.1.1, 2.7.1.2 | c2927 | -
1,4-alpha-glucan branching enzyme (glycogen -> bglycogen) | Glycogen => branching glycogen | cytosol | 2.4.1.18 | c4219 | -
glycogen phosphorylase | Phosphate + branching glycogen => D-Glucose 1-phosphate | cytosol | 2.4.1.1 | c4194 | -
glucose-1-phosphate adenylyltransferase | H+ + ATP + D-Glucose 1-phosphate => ADPglucose + Diphosphate | cytosol | 2.7.7.27 | c4217 | -
glycogen synthase (ADPGlc) | ADPglucose => ADP + H+ + Glycogen | cytosol | 2.4.1.21 | c4216 | -
glycogen phosphorylase | Phosphate + Glycogen => D-Glucose 1-phosphate | cytosol | - | c4194 | -
glycogen debranching enzyme (bglycogen -> glycogen) | branching glycogen => Glycogen | cytosol | 2.4.1.18 | c4218 | -

Genes: c3344, c0910, c4905, c2623, c2177, c3503, c4877, c5329, yggF, c1137, c0907, c2184, c4219, c4194, c4216, c4218, c4217, c2927, c0142, aceF, c0145, c4867, c2121, c4991, c3504, c4438, c5482, c0831, c2098, c2268, c2071, c4871

Subsystem: Glycolysis/Gluconeogenesis